One subsystem of KBase model GCF_000062885.1, a genome-scale metabolic model of Saccharopolyspora erythraea NRRL 2338: 13 reactions and 11 genes.
The model file names no subsystems; reactions are grouped by the subsystem or pathway that their identifiers have in BiGG, VMH, KEGG or MetaCyc, so a group may be only a fragment of its pathway.

- L-Glutamine + Chorismate <-> L-Glutamate + ADC in the cytosol. chorismate:L-glutamine aminotransferase (EC 2.6.1.85), encoded by (pabB and SACE_RS00190) or SACE_RS00190 or (pabB and SACE_RS03910). KEGG R01716.
- ATP + L-Glutamate + Dihydropteroate -> ADP + Phosphate + H+ + Dihydrofolate in the cytosol. 7,8-dihydropteroate:L-glutamate ligase (ADP-forming) (EC 6.3.2.12, 6.3.2.17), encoded by folC. KEGG R02237.
- ATP + L-Glutamate + Tetrahydrofolate -> ADP + Phosphate + H+ + THF-L-glutamate in the cytosol. Tetrahydrofolate:L-glutamate gamma-ligase (ADP-forming) (EC 6.3.2.17), encoded by folC. KEGG R00942.
- ADC -> Pyruvate + H+ + ABEE in the cytosol. 4-amino-4-deoxychorismate pyruvate-lyase (EC 4.1.3.38), encoded by SACE_RS17520 and SACE_RS34320 and SACE_RS19560. KEGG R05553.
- ABEE + 2-Amino-4-hydroxy-6-hydroxymethyl-7-8-dihydropteridinediphosphate -> PPi + H+ + Dihydropteroate in the cytosol. 2-amino-4-hydroxy-6-hydroxymethyl-7,8-dihydropteridine-diphosphate:4-aminobenzoate 2-amino-4-hydroxydihydropteridine-6-methenyltransferase (EC 2.5.1.15), encoded by folP and folP. KEGG R03067.
- ABEE + 6-hydroxymethyl dihydropterin <-> H2O + Dihydropteroate in the cytosol. 2-amino-4-hydroxy-6-hydroxymethyl-7,8-dihydropteridine:4-aminobenzoate 2-amino-4-hydroxydihydropteridine-6-methenyltransferase (EC 2.5.1.15), encoded by folP and folP. KEGG R03066.
- H2O + GTP -> Formamidopyrimidine nucleoside triphosphate in the cytosol. GTP 8,9-hydrolase (EC 3.5.4.16), encoded by folE and folE. KEGG R00428.
- H2O + Formamidopyrimidine nucleoside triphosphate <-> Formate + H+ + 2,5-Diaminopyrimidine nucleoside triphosphate in the cytosol. formamidopyrimidine nucleoside triphosphate amidohydrolase (EC 3.5.4.16), encoded by folE and folE. KEGG R05046.
- 2,5-Diaminopyrimidine nucleoside triphosphate <-> 2,5-Diamino-6-(5'-triphosphoryl-3',4'-trihydroxy-2'-oxopentyl)- amino-4-oxopyrimidine in the cytosol. 2,5-Diaminopyrimidine nucleoside triphosphate mutase (EC 3.5.4.16), encoded by folE and folE. KEGG R05048.
- 2,5-Diamino-6-(5'-triphosphoryl-3',4'-trihydroxy-2'-oxopentyl)- amino-4-oxopyrimidine -> H2O + 7,8-Dihydroneopterin 3'-triphosphate in the cytosol. 2-Amino-4-hydroxy-6-(erythro-1,2,3-trihydroxypropyl) dihydropteridine triphosphate hydrolase (EC 3.5.4.16), encoded by folE and folE. KEGG R04639.
- 3 H2O + 7,8-Dihydroneopterin 3'-triphosphate -> 3 Phosphate + 3 H+ + Dihydroneopterin in the cytosol. 2-Amino-4-hydroxy-6-(erythro-1,2,3-trihydroxypropyl) dihydropteridine triphosphate phosphohydrolase (alkaline optimum) (EC 3.1.3.1), no gene assigned. KEGG R04620.
- Dihydroneopterin <-> Glycolaldehyde + 6-hydroxymethyl dihydropterin in the cytosol. 2-amino-4-hydroxy-6-(D-erythro-1,2,3-trihydroxypropyl)-7,8-dihydropteridine glycolaldehyde-lyase (EC 4.1.2.25), encoded by folB. KEGG R03504.
- ATP + 6-hydroxymethyl dihydropterin <-> AMP + H+ + 2-Amino-4-hydroxy-6-hydroxymethyl-7-8-dihydropteridinediphosphate in the cytosol. ATP:2-amino-4-hydroxy-6-hydroxymethyl-7,8-dihydropteridine 6'-pyrophosphotransferase (EC 2.7.6.3), encoded by folK. KEGG R03503.

Subsystem: Folate biosynthesis